P3_C8 (Mvgnu/glyclact): genome-scale metabolic model of an organism or community that the file does not name
File P3_C8.xml in the GitHub repository Mvgnu/glyclact.

The model has 2537 reactions, 1613 metabolites and 1256 genes. Metabolites by compartment: cytosol 976, extracellular space 332, periplasm 305.
The model file names no subsystems; reactions are grouped by the subsystem or pathway that their identifiers have in BiGG, VMH, KEGG or MetaCyc, so a group may be only a fragment of its pathway.

Subsystems (reactions, genes):
- Reactions with no subsystem: 349, 16
- Transport, Inner Membrane: 229, 108
- Transport: 184, 211
- Transport, Outer Membrane Porin: 124, 3
- Nucleotide Salvage Pathway: 116, 96
- Alternate Carbon Metabolism: 112, 88
- Cofactor and Prosthetic Group Biosynthesis: 111, 132
- Glycerophospholipid metabolism: 101, 13
- Inorganic Ion Transport and Metabolism: 65, 31
- Transport, Outer Membrane: 57, 1
- Transport, extracellular: 49, 63
- Amino Acid Metabolism: 43, 16
- Cell Envelope Biosynthesis: 42, 35
- Nucleotide Metabolism: 37, 13
- Membrane Lipid Metabolism: 35, 16
- Murein Recycling: 31, 17
- Arginine and proline metabolism: 31, 50
- Amino acids and related molecules: 28, 29
- Transport, ABC system: 26, 11
- Glycolysis / Gluconeogenesis: 25, 39
- Methionine Metabolism: 24, 24
- Valine, leucine, and isoleucine metabolism: 22, 26
- Oxidative Phosphorylation: 22, 30
- Purine and Pyrimidine Biosynthesis: 20, 26
- Tyrosine, Tryptophan, and Phenylalanine Metabolism: 20, 24
- Pyruvate metabolism: 19, 16
- Cofactor and Prosthetic Group Metabolism: 18, 23
- Carbohydrates and related molecules: 17, 19
- Murein Biosynthesis: 16, 13
- Threonine and Lysine Metabolism: 16, 24
- Exchange and demand reactions: 15, 0
- Butanoate metabolism: 15, 10
- Nucleotides and nucleic acids: 14, 10
- Citric Acid Cycle: 13, 17
- Cysteine Metabolism: 13, 21
- Glycine and Serine Metabolism: 13, 17
- Folate Metabolism: 13, 16
- Nitrogen metabolism: 13, 6
- Alternate Carbon and Nitrogen source, Dipeptide Metabolism: 13, 1
- Histidine metabolism: 13, 15
- Pentose phosphate pathway: 13, 14
- PHAs Metabolism: 13, 1
- Lipids: 12, 18
- Purine metabolism: 11, 10
- ATP-driven transport: 11, 16
- Iron uptake and metabolism: 11, 7
- Lysine metabolism: 10, 3
- Alternate Carbon and Nitrogen source, Amines and Polyamines Metabolism: 10, 4
- Xenobiotic tolerance: 10, 2
- Alanine and Aspartate Metabolism: 9, 16
- Aromatic Compound degradation: 9, 2
- Phosphate and sulfur: 8, 2
- Anaplerotic Reactions: 8, 11
- 4 hydroxyphenylacetate catabolism: 7, 1
- Lysine degradation: 7, 2
- Carbohydrate Metabolism: 7, 7
- Pyrimidine metabolism: 7, 6
- Lipid Metabolism: 7, 4
- Tyrosine metabolism: 6, 4
- Secondary transporters: 6, 3
- Propanoate metabolism: 6, 3
- Coenzymes and prosthetic groups: 6, 6
- Valine, leucine and isoleucine degradation: 6, 11
- Aromatic Compounds Degradation, B Ketoadipate pathway: 5, 1
- Fructose and mannose metabolism: 5, 4
- Fatty Acid Degradation: 5, 9
- Methylglyoxal Metabolism: 5, 13
- Membrane bioenergetics: 5, 17
- PEP-dependent transporter: 5, 2
- Energy Production and Conversion: 5, 8
- Central Metabolism: 4, 2
- D-Arginine and D-ornithine metabolism: 4, 1
- Lysine biosynthesis: 4, 3
- Nucleotides: 4, 1
- Transport of unknown mechanism: 4, 0
- Phenylalanine, tyrosine and tryptophan biosynthesis: 4, 3
- Folate biosynthesis: 4, 2
- Glyoxylate Metabolism: 4, 3
- NAD Metabolism: 4, 5
- Fatty Acid Metabolism: 4, 0
- Transport, solvent extrusion: 4, 3
- Fatty acid synthesis: 4, 11
- Mannan Metabolism: 4, 1
- Glutamate metabolism: 4, 7
- Glyoxylate and dicarboxylate metabolism: 4, 7
- Amino acid metabolism: Valine, Leucine and Isoleucine biosynthesis: 3, 2
- Riboflavin metabolism: 3, 4
- Phosphonate and phosphinate metabolism: 3, 1
- Glycine, serine and threonine metabolism: 3, 3
- Glycerolipid metabolism: 3, 7
- Sulfur metabolism: 3, 1
- Cell Envelope Biosynthesis, Cellulose Metabolism: 3, 0
- Cell Wall/Membrane/Envelope Metabolism: 3, 2
- One carbon pool by folate: 3, 1
- Alternate Carbon, Ascorbate and Aldarate Metabolism: 3, 0
- Fatty acid activation: 3, 4
- Starch and sucrose metabolism: 3, 3
- Phenylalanine metabolism: 3, 2
- Glycolysis: 2, 1
- Alanine, aspartate and glutamate metabolism: 2, 1
- Benzoate degradation: 2, 2
- Aromatic Acid Breakdown: 2, 3
- aminophosphonate metabolism: 2, 2
- Purine metabolism (De novo): 2, 2
- Tryptophan metabolism: 2, 1
- Vitamin B12 and protoheme metabolism: 2, 1
- Other Amino Acid Metabolism: 2, 2
- ROS Detoxification: 2, 7
- Sulfite metabolism: 2, 2
- Inositol Metabolism: 2, 3
- TCA cycle: 2, 2
- Galactose metabolism: 2, 1
- Glutathione metabolism: 2, 2
- Respiratory chain: 2, 4
- Channel-type facilitator: 2, 4
- Biomass and maintenance functions: 2, 2
- Phosphonate and phosphate metabolism: 2, 2
- Alternate Carbon: 1, 1
- Ubiquinone and other terpenoid-quinone biosynthesis: 1, 1
- Alternate Carbon and Nitrogen source, Hydroxy proline metabolism: 1, 0
- Alternate Carbon, Butanediol Metabolism: 1, 8
- IMP Biosynthesis: 1, 1
- Stickland Reaction: 1, 1
- Redox Metabolism: 1, 2
- Pentose and glucuronate interconversions: 1, 1
- ARG transport: 1, 2
- arsenate detoxification II: 1, 1
- Alternate Carbon and Nitrogen source, Ectoine Metabolism: 1, 1
- Alternate Carbon and Nitrogen source, D Amino acids Metabolism: 1, 0
- Energy Metabolism: 1, 3
- Formaldehyde Metabolism: 1, 0
- Methane metabolism: 1, 2
- Photosynthesis: 1, 1
- Putative Transporters: 1, 1
- Amino acid metabolism: Alanine, Aspartate and Glutamate metabolism: 1, 1
- Nitrite metabolism: 1, 1
- Cholesterol metabolism: 1, 0
- Terpenoid backbone biosynthesis: 1, 1
- Aromatic Compounds Degradation, Toluene Pathway: 1, 0
- Fatty acid elongation: 1, 8
- L-alpha-aminoadipic acid (L-AAA) biosynthesis: 1, 0
- Membrane Metabolism: 1, 2
- Cysteine and methionine metabolism: 1, 1
- 1 2 Propanediol Catabolism: 1, 1
- Nicotinate and nicotinamide metabolism: 1, 1
- beta-Alanine metabolism: 1, 1
- Other: 1, 0
- Photorespiration/Glyoxylate Degredation: 1, 2
- Gluconeogenesis: 1, 1
- Aromatic Compounds Degradation, Homogentisate pathway: 1, 2
- Vitamins and Cofactor Biosynthesis: 1, 1
- Amino acid metabolism: Proline and Arginine metabolism: 1, 1
- Translation: 1, 0
- Oxidoreduction of electron transfer metabolites: 1, 1
- Thiamine metabolism: 1, 2
- Aminosugar metabolism: 1, 1
- Peptidoglycan Metabolism: 1, 0
- UREA CYCLE: 1, 7

Biomass reaction Biomass reaction: 0.000223 10-Formyltetrahydrofolate + 0.513689 L-Alanine + 0.000223 S-Adenosyl-L-methionine + 0.295792 L-Arginine + 0.241055 L-Asparagine + 0.241055 L-Aspartate + 54.1248 ATP + 0.005205 Calcium + 0.005205 Chloride + 0.000576 Coenzyme A + 0.0001 Co2+ + 0.133508 CTP + 0.000709 Copper + 0.09158 L-Cysteine + 0.026166 DATP + 0.027017 DCTP + 0.027017 DGTP + 0.026166 DTTP + 0.000223 Flavin adenine dinucleotide oxidized + 0.006715 Fe2+ + 0.007808 Iron (Fe3+) + 0.26316 L-Glutamine + 0.26316 L-Glutamate + 0.612638 Glycine + 0.215096 GTP + 48.6015 H2O + 0.094738 L-Histidine + 0.290529 L-Isoleucine + 0.195193 Potassium + 0.450531 L-Leucine + 0.343161 L-Lysine + 0.153686 L-Methionine + 0.008675 Magnesium + 0.000223 5,10-Methylenetetrahydrofolate + 0.000691 Manganese + 0.0001 Menaquinol 8 + 0.001831 Nicotinamide adenine dinucleotide + 0.000447 Nicotinamide adenine dinucleotide phosphate + 0.185265 L-Phenylalanine + 0.221055 L-Proline + 0.000223 Pyridoxal 5'-phosphate + 0.000223 Riboflavin C17H20N4O6 + 0.215792 L-Serine + 0.004338 Sulfate + 0.000223 5,6,7,8-Tetrahydrofolate + 0.000223 Thiamine diphosphate + 0.253687 L-Threonine + 0.056843 L-Tryptophan + 0.137896 L-Tyrosine + 0.1 Undecaprenyl-diphospho-N-acetylmuramoyl-(N-acetylglucosamine)-L-ala-D-glu-meso-2,6-diaminopimeloyl-D-ala-D-ala + 0.144104 UTP + 0.423162 L-Valine + 0.000341 Zinc => 53.95 ADP + 53.95 H+ + 53.9457 Phosphate + 0.773903 Diphosphate